reducedModel-iJO-EX_xyl-D(e)-aerobic (zakandrewking/optSwap): Methylglyoxal Metabolism
Organism: Escherichia coli str. K-12 substr. MG1655
9 reactions and 8 genes.

1. Aminoacetone:oxygen oxidoreductase(deaminating)(flavin-containing) (AACTOOR), EC 1.4.3.21, 1.4.3.4, 1.4.3.6
   Aminoacetone + H2O + O2 => Hydrogen peroxide + Methylglyoxal + Ammonium  (cytosol)

2. aldose reductase (methylglyoxal) (ALR2), EC 1.1.1, 1.1.1.-
   H+ + Methylglyoxal + NADPH => Acetol + NADP+  (cytosol)
   Genes: dkgA or dkgB or yeaE or gpr

3. glyoxalase III (GLYOX3), EC 4.2.1.130
   H2O + Methylglyoxal => H+ + D-Lactate  (cytosol)

4. D-Lactaldehyde:NAD+ 1-oxidoreductase (LALDO2x), EC 1.1.1.78, 1.1.1.79
   H+ + Methylglyoxal + NADH => D-Lactaldehyde + NAD+  (cytosol)
   Genes: gldA

5. lacaldehyde reductase (R-propane-1,2-diol forming) (LCARR), EC 1.1.1.77
   H+ + D-Lactaldehyde + NADH => (R)-Propane-1,2-diol + NAD+  (cytosol)

6. L-Lactaldehyde:NADP+ 1-oxidoreductase (LALDO3), EC 1.1.1.283, 1.2.1.49
   H+ + Methylglyoxal + NADPH => L-Lactaldehyde + NADP+  (cytosol)

7. lactoylglutathione lyase (LGTHL), EC 4.4.1.5
   Reduced glutathione + Methylglyoxal => (R)-S-Lactoylglutathione  (cytosol)
   Genes: gloA

8. hydroxyacylglutathione hydrolase (GLYOX), EC 3.1.2.6
   H2O + (R)-S-Lactoylglutathione => Reduced glutathione + H+ + D-Lactate  (cytosol)
   Genes: gloB

9. methylglyoxal synthase (MGSA), EC 4.2.3.3
   Dihydroxyacetone phosphate => Methylglyoxal + Phosphate  (cytosol)
   Genes: mgsA